Protein assembly in Homo sapiens
Subsystem of blankName (saracardoso/Metabolic_Models), a genome-scale metabolic model of Homo sapiens. It holds 24 reactions and 13 genes.

- 1827 ATP + 13 glycyl-tRNA(gly) + 1828 H2O + 63 L-alanyl-tRNA(ala) + 27 L-arginyl-tRNA(arg) + 17 L-asparaginyl-tRNA(asn) + 36 L-aspartyl-tRNA(asp) + 35 L-cysteinyl-tRNA(cys) + 20 L-glutaminyl-tRNA(gln) + 62 L-glutamyl-tRNA(glu) + 16 L-histidyl-tRNA(his) + 9 L-isoleucyl-tRNA(ile) + 64 L-leucyl-tRNA(leu) + 60 L-lysyl-tRNA(lys) + 7 L-methionyl-tRNA(met) + 35 L-phenylalanyl-tRNA(phe) + 24 L-prolyl-tRNA(pro) + 28 L-seryl-tRNA(ser) + 29 L-threonyl-tRNA(thr) + 2 L-tryptophanyl-tRNA(trp) + 19 L-tyrosyl-tRNA(tyr) + 43 L-valyl-tRNA(val) => 1827 ADP + albumin + 2425 H+ + 1827 Pi + 63 tRNA(ala) + 27 tRNA(arg) + 17 tRNA(asn) + 36 tRNA(asp) + 35 tRNA(cys) + 20 tRNA(gln) + 62 tRNA(glu) + 13 tRNA(gly) + 16 tRNA(his) + 9 tRNA(ile) + 64 tRNA(leu) + 60 tRNA(lys) + 7 tRNA(met) + 35 tRNA(phe) + 24 tRNA(pro) + 28 tRNA(ser) + 29 tRNA(thr) + 2 tRNA(trp) + 19 tRNA(tyr) + 43 tRNA(val) in the cytosol. MAR05151, encoded by ALB. Closed in the default model.
- 1269 ATP + 16 glycyl-tRNA(gly) + 1270 H2O + 34 L-alanyl-tRNA(ala) + 16 L-arginyl-tRNA(arg) + 19 L-asparaginyl-tRNA(asn) + 25 L-aspartyl-tRNA(asp) + 3 L-cysteinyl-tRNA(cys) + 17 L-glutaminyl-tRNA(gln) + 29 L-glutamyl-tRNA(glu) + 9 L-histidyl-tRNA(his) + 20 L-isoleucyl-tRNA(ile) + 59 L-leucyl-tRNA(leu) + 26 L-lysyl-tRNA(lys) + 14 L-methionyl-tRNA(met) + 25 L-phenylalanyl-tRNA(phe) + 16 L-prolyl-tRNA(pro) + 30 L-seryl-tRNA(ser) + 29 L-threonyl-tRNA(thr) + 3 L-tryptophanyl-tRNA(trp) + 9 L-tyrosyl-tRNA(tyr) + 24 L-valyl-tRNA(val) => 1269 ADP + antichymotrypsin + 1680 H+ + 1269 Pi + 34 tRNA(ala) + 16 tRNA(arg) + 19 tRNA(asn) + 25 tRNA(asp) + 3 tRNA(cys) + 17 tRNA(gln) + 29 tRNA(glu) + 16 tRNA(gly) + 9 tRNA(his) + 20 tRNA(ile) + 59 tRNA(leu) + 26 tRNA(lys) + 14 tRNA(met) + 25 tRNA(phe) + 16 tRNA(pro) + 30 tRNA(ser) + 29 tRNA(thr) + 3 tRNA(trp) + 9 tRNA(tyr) + 24 tRNA(val) in the cytosol. MAR05152, encoded by SERPINA3. Closed in the default model.
- 1254 ATP + 24 glycyl-tRNA(gly) + 1255 H2O + 26 L-alanyl-tRNA(ala) + 7 L-arginyl-tRNA(arg) + 19 L-asparaginyl-tRNA(asn) + 24 L-aspartyl-tRNA(asp) + 3 L-cysteinyl-tRNA(cys) + 18 L-glutaminyl-tRNA(gln) + 32 L-glutamyl-tRNA(glu) + 13 L-histidyl-tRNA(his) + 20 L-isoleucyl-tRNA(ile) + 51 L-leucyl-tRNA(leu) + 34 L-lysyl-tRNA(lys) + 10 L-methionyl-tRNA(met) + 27 L-phenylalanyl-tRNA(phe) + 19 L-prolyl-tRNA(pro) + 25 L-seryl-tRNA(ser) + 30 L-threonyl-tRNA(thr) + 3 L-tryptophanyl-tRNA(trp) + 6 L-tyrosyl-tRNA(tyr) + 27 L-valyl-tRNA(val) => 1254 ADP + antitrypsin + 1657 H+ + 1254 Pi + 26 tRNA(ala) + 7 tRNA(arg) + 19 tRNA(asn) + 24 tRNA(asp) + 3 tRNA(cys) + 18 tRNA(gln) + 32 tRNA(glu) + 24 tRNA(gly) + 13 tRNA(his) + 20 tRNA(ile) + 51 tRNA(leu) + 34 tRNA(lys) + 10 tRNA(met) + 27 tRNA(phe) + 19 tRNA(pro) + 25 tRNA(ser) + 30 tRNA(thr) + 3 tRNA(trp) + 6 tRNA(tyr) + 27 tRNA(val) in the cytosol. MAR05153, encoded by SERPINA1. Closed in the default model.
- 13683 ATP + 207 glycyl-tRNA(gly) + 13684 H2O + 275 L-alanyl-tRNA(ala) + 150 L-arginyl-tRNA(arg) + 247 L-asparaginyl-tRNA(asn) + 233 L-aspartyl-tRNA(asp) + 25 L-cysteinyl-tRNA(cys) + 230 L-glutaminyl-tRNA(gln) + 298 L-glutamyl-tRNA(glu) + 115 L-histidyl-tRNA(his) + 285 L-isoleucyl-tRNA(ile) + 533 L-leucyl-tRNA(leu) + 357 L-lysyl-tRNA(lys) + 79 L-methionyl-tRNA(met) + 224 L-phenylalanyl-tRNA(phe) + 171 L-prolyl-tRNA(pro) + 392 L-seryl-tRNA(ser) + 300 L-threonyl-tRNA(thr) + 37 L-tryptophanyl-tRNA(trp) + 151 L-tyrosyl-tRNA(tyr) + 252 L-valyl-tRNA(val) => 13683 ADP + apoB100 + 18220 H+ + 13683 Pi + 275 tRNA(ala) + 150 tRNA(arg) + 247 tRNA(asn) + 233 tRNA(asp) + 25 tRNA(cys) + 230 tRNA(gln) + 298 tRNA(glu) + 207 tRNA(gly) + 115 tRNA(his) + 285 tRNA(ile) + 533 tRNA(leu) + 357 tRNA(lys) + 79 tRNA(met) + 224 tRNA(phe) + 171 tRNA(pro) + 392 tRNA(ser) + 300 tRNA(thr) + 37 tRNA(trp) + 151 tRNA(tyr) + 252 tRNA(val) in the cytosol. MAR05154, encoded by APOB. Closed in the default model.
- 372 ATP + 6 glycyl-tRNA(gly) + 373 H2O + 11 L-alanyl-tRNA(ala) + 9 L-arginyl-tRNA(arg) + L-asparaginyl-tRNA(asn) + 8 L-aspartyl-tRNA(asp) + 2 L-cysteinyl-tRNA(cys) + 7 L-glutaminyl-tRNA(gln) + 5 L-glutamyl-tRNA(glu) + L-histidyl-tRNA(his) + 4 L-isoleucyl-tRNA(ile) + 20 L-leucyl-tRNA(leu) + 4 L-lysyl-tRNA(lys) + 5 L-methionyl-tRNA(met) + 3 L-phenylalanyl-tRNA(phe) + 9 L-prolyl-tRNA(pro) + 8 L-seryl-tRNA(ser) + 6 L-threonyl-tRNA(thr) + 4 L-tyrosyl-tRNA(tyr) + 11 L-valyl-tRNA(val) => 372 ADP + apo-[ACP] + 496 H+ + 372 Pi + 11 tRNA(ala) + 9 tRNA(arg) + tRNA(asn) + 8 tRNA(asp) + 2 tRNA(cys) + 7 tRNA(gln) + 5 tRNA(glu) + 6 tRNA(gly) + tRNA(his) + 4 tRNA(ile) + 20 tRNA(leu) + 4 tRNA(lys) + 5 tRNA(met) + 3 tRNA(phe) + 9 tRNA(pro) + 8 tRNA(ser) + 6 tRNA(thr) + 4 tRNA(tyr) + 11 tRNA(val) in the cytosol. MAR05155, no gene assigned. Closed in the default model.
- 261 ATP + 3 glycyl-tRNA(gly) + 262 H2O + 3 L-alanyl-tRNA(ala) + L-arginyl-tRNA(arg) + L-asparaginyl-tRNA(asn) + 13 L-aspartyl-tRNA(asp) + L-cysteinyl-tRNA(cys) + 3 L-glutaminyl-tRNA(gln) + 9 L-glutamyl-tRNA(glu) + L-histidyl-tRNA(his) + 8 L-isoleucyl-tRNA(ile) + 10 L-leucyl-tRNA(leu) + 7 L-lysyl-tRNA(lys) + 5 L-methionyl-tRNA(met) + 3 L-phenylalanyl-tRNA(phe) + 5 L-prolyl-tRNA(pro) + 3 L-seryl-tRNA(ser) + L-threonyl-tRNA(thr) + 4 L-tyrosyl-tRNA(tyr) + 6 L-valyl-tRNA(val) => 261 ADP + 334 H+ + mitoApo-[ACP] + 261 Pi + 3 tRNA(ala) + tRNA(arg) + tRNA(asn) + 13 tRNA(asp) + tRNA(cys) + 3 tRNA(gln) + 9 tRNA(glu) + 3 tRNA(gly) + tRNA(his) + 8 tRNA(ile) + 10 tRNA(leu) + 7 tRNA(lys) + 5 tRNA(met) + 3 tRNA(phe) + 5 tRNA(pro) + 3 tRNA(ser) + tRNA(thr) + 4 tRNA(tyr) + 6 tRNA(val) in the cytosol. MAR05156, no gene assigned. Closed in the default model.
- 249 ATP + 3 glycyl-tRNA(gly) + 250 H2O + 5 L-alanyl-tRNA(ala) + 4 L-arginyl-tRNA(arg) + L-asparaginyl-tRNA(asn) + 4 L-aspartyl-tRNA(asp) + 3 L-glutaminyl-tRNA(gln) + 8 L-glutamyl-tRNA(glu) + 4 L-isoleucyl-tRNA(ile) + 12 L-leucyl-tRNA(leu) + 9 L-lysyl-tRNA(lys) + 2 L-methionyl-tRNA(met) + 4 L-phenylalanyl-tRNA(phe) + 4 L-prolyl-tRNA(pro) + 9 L-seryl-tRNA(ser) + 3 L-threonyl-tRNA(thr) + L-tryptophanyl-tRNA(trp) + 7 L-valyl-tRNA(val) => 249 ADP + apoC1 + 333 H+ + 249 Pi + 5 tRNA(ala) + 4 tRNA(arg) + tRNA(asn) + 4 tRNA(asp) + 3 tRNA(gln) + 8 tRNA(glu) + 3 tRNA(gly) + 4 tRNA(ile) + 12 tRNA(leu) + 9 tRNA(lys) + 2 tRNA(met) + 4 tRNA(phe) + 4 tRNA(pro) + 9 tRNA(ser) + 3 tRNA(thr) + tRNA(trp) + 7 tRNA(val) in the cytosol. MAR05157, encoded by APOC1. Closed in the default model.
- 303 ATP + 5 glycyl-tRNA(gly) + 304 H2O + 7 L-alanyl-tRNA(ala) + 2 L-arginyl-tRNA(arg) + L-asparaginyl-tRNA(asn) + 4 L-aspartyl-tRNA(asp) + 8 L-glutaminyl-tRNA(gln) + 8 L-glutamyl-tRNA(glu) + L-isoleucyl-tRNA(ile) + 15 L-leucyl-tRNA(leu) + 6 L-lysyl-tRNA(lys) + 3 L-methionyl-tRNA(met) + 4 L-phenylalanyl-tRNA(phe) + 5 L-prolyl-tRNA(pro) + 9 L-seryl-tRNA(ser) + 10 L-threonyl-tRNA(thr) + L-tryptophanyl-tRNA(trp) + 5 L-tyrosyl-tRNA(tyr) + 7 L-valyl-tRNA(val) => 303 ADP + apoC2 + 400 H+ + 303 Pi + 7 tRNA(ala) + 2 tRNA(arg) + tRNA(asn) + 4 tRNA(asp) + 8 tRNA(gln) + 8 tRNA(glu) + 5 tRNA(gly) + tRNA(ile) + 15 tRNA(leu) + 6 tRNA(lys) + 3 tRNA(met) + 4 tRNA(phe) + 5 tRNA(pro) + 9 tRNA(ser) + 10 tRNA(thr) + tRNA(trp) + 5 tRNA(tyr) + 7 tRNA(val) in the cytosol. MAR05158, encoded by APOC2. Closed in the default model.
- 297 ATP + 3 glycyl-tRNA(gly) + 298 H2O + 15 L-alanyl-tRNA(ala) + 4 L-arginyl-tRNA(arg) + 7 L-aspartyl-tRNA(asp) + 6 L-glutaminyl-tRNA(gln) + 5 L-glutamyl-tRNA(glu) + L-histidyl-tRNA(his) + 11 L-leucyl-tRNA(leu) + 6 L-lysyl-tRNA(lys) + 3 L-methionyl-tRNA(met) + 4 L-phenylalanyl-tRNA(phe) + 3 L-prolyl-tRNA(pro) + 12 L-seryl-tRNA(ser) + 5 L-threonyl-tRNA(thr) + 3 L-tryptophanyl-tRNA(trp) + 2 L-tyrosyl-tRNA(tyr) + 9 L-valyl-tRNA(val) => 297 ADP + apoC3 + 394 H+ + 297 Pi + 15 tRNA(ala) + 4 tRNA(arg) + 7 tRNA(asp) + 6 tRNA(gln) + 5 tRNA(glu) + 3 tRNA(gly) + tRNA(his) + 11 tRNA(leu) + 6 tRNA(lys) + 3 tRNA(met) + 4 tRNA(phe) + 3 tRNA(pro) + 12 tRNA(ser) + 5 tRNA(thr) + 3 tRNA(trp) + 2 tRNA(tyr) + 9 tRNA(val) in the cytosol. MAR05159, encoded by APOC3. Closed in the default model.
- 8022 ATP + 262 glycyl-tRNA(gly) + 8023 H2O + 134 L-alanyl-tRNA(ala) + 134 L-arginyl-tRNA(arg) + 138 L-asparaginyl-tRNA(asn) + 176 L-aspartyl-tRNA(asp) + 48 L-cysteinyl-tRNA(cys) + 110 L-glutaminyl-tRNA(gln) + 186 L-glutamyl-tRNA(glu) + 62 L-histidyl-tRNA(his) + 104 L-isoleucyl-tRNA(ile) + 166 L-leucyl-tRNA(leu) + 154 L-lysyl-tRNA(lys) + 48 L-methionyl-tRNA(met) + 98 L-phenylalanyl-tRNA(phe) + 114 L-prolyl-tRNA(pro) + 278 L-seryl-tRNA(ser) + 182 L-threonyl-tRNA(thr) + 60 L-tryptophanyl-tRNA(trp) + 98 L-tyrosyl-tRNA(tyr) + 122 L-valyl-tRNA(val) => 8022 ADP + fibrinogen + 10622 H+ + 8022 Pi + 134 tRNA(ala) + 134 tRNA(arg) + 138 tRNA(asn) + 176 tRNA(asp) + 48 tRNA(cys) + 110 tRNA(gln) + 186 tRNA(glu) + 262 tRNA(gly) + 62 tRNA(his) + 104 tRNA(ile) + 166 tRNA(leu) + 154 tRNA(lys) + 48 tRNA(met) + 98 tRNA(phe) + 114 tRNA(pro) + 278 tRNA(ser) + 182 tRNA(thr) + 60 tRNA(trp) + 98 tRNA(tyr) + 122 tRNA(val) in the cytosol. MAR05160, encoded by FGA. Closed in the default model.
- 1218 ATP + 31 glycyl-tRNA(gly) + 1219 H2O + 30 L-alanyl-tRNA(ala) + 9 L-arginyl-tRNA(arg) + 21 L-asparaginyl-tRNA(asn) + 25 L-aspartyl-tRNA(asp) + 12 L-cysteinyl-tRNA(cys) + 17 L-glutaminyl-tRNA(gln) + 25 L-glutamyl-tRNA(glu) + 13 L-histidyl-tRNA(his) + 18 L-isoleucyl-tRNA(ile) + 31 L-leucyl-tRNA(leu) + 35 L-lysyl-tRNA(lys) + 5 L-methionyl-tRNA(met) + 8 L-phenylalanyl-tRNA(phe) + 21 L-prolyl-tRNA(pro) + 18 L-seryl-tRNA(ser) + 22 L-threonyl-tRNA(thr) + 8 L-tryptophanyl-tRNA(trp) + 21 L-tyrosyl-tRNA(tyr) + 36 L-valyl-tRNA(val) => 1218 ADP + 1618 H+ + haptoglobin + 1218 Pi + 30 tRNA(ala) + 9 tRNA(arg) + 21 tRNA(asn) + 25 tRNA(asp) + 12 tRNA(cys) + 17 tRNA(gln) + 25 tRNA(glu) + 31 tRNA(gly) + 13 tRNA(his) + 18 tRNA(ile) + 31 tRNA(leu) + 35 tRNA(lys) + 5 tRNA(met) + 8 tRNA(phe) + 21 tRNA(pro) + 18 tRNA(ser) + 22 tRNA(thr) + 8 tRNA(trp) + 21 tRNA(tyr) + 36 tRNA(val) in the cytosol. MAR05161, no gene assigned. Closed in the default model.
- 2430 ATP + 62 glycyl-tRNA(gly) + 2431 H2O + 37 L-alanyl-tRNA(ala) + 42 L-arginyl-tRNA(arg) + 40 L-asparaginyl-tRNA(asn) + 36 L-aspartyl-tRNA(asp) + 48 L-cysteinyl-tRNA(cys) + 31 L-glutaminyl-tRNA(gln) + 56 L-glutamyl-tRNA(glu) + 24 L-histidyl-tRNA(his) + 22 L-isoleucyl-tRNA(ile) + 48 L-leucyl-tRNA(leu) + 49 L-lysyl-tRNA(lys) + 11 L-methionyl-tRNA(met) + 21 L-phenylalanyl-tRNA(phe) + 69 L-prolyl-tRNA(pro) + 56 L-seryl-tRNA(ser) + 61 L-threonyl-tRNA(thr) + 19 L-tryptophanyl-tRNA(trp) + 30 L-tyrosyl-tRNA(tyr) + 48 L-valyl-tRNA(val) => 2430 ADP + 3239 H+ + 2430 Pi + plasminogen + 37 tRNA(ala) + 42 tRNA(arg) + 40 tRNA(asn) + 36 tRNA(asp) + 48 tRNA(cys) + 31 tRNA(gln) + 56 tRNA(glu) + 62 tRNA(gly) + 24 tRNA(his) + 22 tRNA(ile) + 48 tRNA(leu) + 49 tRNA(lys) + 11 tRNA(met) + 21 tRNA(phe) + 69 tRNA(pro) + 56 tRNA(ser) + 61 tRNA(thr) + 19 tRNA(trp) + 30 tRNA(tyr) + 48 tRNA(val) in the cytosol. MAR05162, encoded by PLG. Closed in the default model.
- 1866 ATP + 49 glycyl-tRNA(gly) + 1867 H2O + 42 L-alanyl-tRNA(ala) + 44 L-arginyl-tRNA(arg) + 25 L-asparaginyl-tRNA(asn) + 35 L-aspartyl-tRNA(asp) + 26 L-cysteinyl-tRNA(cys) + 26 L-glutaminyl-tRNA(gln) + 51 L-glutamyl-tRNA(glu) + 13 L-histidyl-tRNA(his) + 22 L-isoleucyl-tRNA(ile) + 51 L-leucyl-tRNA(leu) + 29 L-lysyl-tRNA(lys) + 9 L-methionyl-tRNA(met) + 21 L-phenylalanyl-tRNA(phe) + 33 L-prolyl-tRNA(pro) + 38 L-seryl-tRNA(ser) + 36 L-threonyl-tRNA(thr) + 14 L-tryptophanyl-tRNA(trp) + 21 L-tyrosyl-tRNA(tyr) + 37 L-valyl-tRNA(val) => 1866 ADP + 2475 H+ + 1866 Pi + prothrombin + 42 tRNA(ala) + 44 tRNA(arg) + 25 tRNA(asn) + 35 tRNA(asp) + 26 tRNA(cys) + 26 tRNA(gln) + 51 tRNA(glu) + 49 tRNA(gly) + 13 tRNA(his) + 22 tRNA(ile) + 51 tRNA(leu) + 29 tRNA(lys) + 9 tRNA(met) + 21 tRNA(phe) + 33 tRNA(pro) + 38 tRNA(ser) + 36 tRNA(thr) + 14 tRNA(trp) + 21 tRNA(tyr) + 37 tRNA(val) in the cytosol. MAR05163, encoded by F2. Closed in the default model.
- 2094 ATP + 52 glycyl-tRNA(gly) + 2095 H2O + 61 L-alanyl-tRNA(ala) + 27 L-arginyl-tRNA(arg) + 34 L-asparaginyl-tRNA(asn) + 45 L-aspartyl-tRNA(asp) + 40 L-cysteinyl-tRNA(cys) + 17 L-glutaminyl-tRNA(gln) + 42 L-glutamyl-tRNA(glu) + 19 L-histidyl-tRNA(his) + 15 L-isoleucyl-tRNA(ile) + 65 L-leucyl-tRNA(leu) + 58 L-lysyl-tRNA(lys) + 10 L-methionyl-tRNA(met) + 28 L-phenylalanyl-tRNA(phe) + 32 L-prolyl-tRNA(pro) + 41 L-seryl-tRNA(ser) + 30 L-threonyl-tRNA(thr) + 8 L-tryptophanyl-tRNA(trp) + 26 L-tyrosyl-tRNA(tyr) + 48 L-valyl-tRNA(val) => MAM00186c + 2094 ADP + 2790 H+ + 2094 Pi + 61 tRNA(ala) + 27 tRNA(arg) + 34 tRNA(asn) + 45 tRNA(asp) + 40 tRNA(cys) + 17 tRNA(gln) + 42 tRNA(glu) + 52 tRNA(gly) + 19 tRNA(his) + 15 tRNA(ile) + 65 tRNA(leu) + 58 tRNA(lys) + 10 tRNA(met) + 28 tRNA(phe) + 32 tRNA(pro) + 41 tRNA(ser) + 30 tRNA(thr) + 8 tRNA(trp) + 26 tRNA(tyr) + 48 tRNA(val) in the cytosol. MAR05164, encoded by TFRC. Closed in the default model.
- 951 ATP + 18 glycyl-tRNA(gly) + 952 H2O + 39 L-alanyl-tRNA(ala) + 34 L-arginyl-tRNA(arg) + L-asparaginyl-tRNA(asn) + 11 L-aspartyl-tRNA(asp) + 2 L-cysteinyl-tRNA(cys) + 32 L-glutaminyl-tRNA(gln) + 40 L-glutamyl-tRNA(glu) + 2 L-histidyl-tRNA(his) + 2 L-isoleucyl-tRNA(ile) + 41 L-leucyl-tRNA(leu) + 13 L-lysyl-tRNA(lys) + 8 L-methionyl-tRNA(met) + 4 L-phenylalanyl-tRNA(phe) + 8 L-prolyl-tRNA(pro) + 14 L-seryl-tRNA(ser) + 12 L-threonyl-tRNA(thr) + 8 L-tryptophanyl-tRNA(trp) + 4 L-tyrosyl-tRNA(tyr) + 24 L-valyl-tRNA(val) => 951 ADP + apoE + 1264 H+ + 951 Pi + 39 tRNA(ala) + 34 tRNA(arg) + tRNA(asn) + 11 tRNA(asp) + 2 tRNA(cys) + 32 tRNA(gln) + 40 tRNA(glu) + 18 tRNA(gly) + 2 tRNA(his) + 2 tRNA(ile) + 41 tRNA(leu) + 13 tRNA(lys) + 8 tRNA(met) + 4 tRNA(phe) + 8 tRNA(pro) + 14 tRNA(ser) + 12 tRNA(thr) + 8 tRNA(trp) + 4 tRNA(tyr) + 24 tRNA(val) in the cytosol. MAR05165, encoded by APOE. Closed in the default model.
- 801 ATP + 11 glycyl-tRNA(gly) + 802 H2O + 23 L-alanyl-tRNA(ala) + 17 L-arginyl-tRNA(arg) + 5 L-asparaginyl-tRNA(asn) + 16 L-aspartyl-tRNA(asp) + 19 L-glutaminyl-tRNA(gln) + 30 L-glutamyl-tRNA(glu) + 6 L-histidyl-tRNA(his) + 41 L-leucyl-tRNA(leu) + 22 L-lysyl-tRNA(lys) + 4 L-methionyl-tRNA(met) + 8 L-phenylalanyl-tRNA(phe) + 10 L-prolyl-tRNA(pro) + 16 L-seryl-tRNA(ser) + 12 L-threonyl-tRNA(thr) + 5 L-tryptophanyl-tRNA(trp) + 7 L-tyrosyl-tRNA(tyr) + 15 L-valyl-tRNA(val) => 801 ADP + apoA1 + 1061 H+ + 801 Pi + 23 tRNA(ala) + 17 tRNA(arg) + 5 tRNA(asn) + 16 tRNA(asp) + 19 tRNA(gln) + 30 tRNA(glu) + 11 tRNA(gly) + 6 tRNA(his) + 41 tRNA(leu) + 22 tRNA(lys) + 4 tRNA(met) + 8 tRNA(phe) + 10 tRNA(pro) + 16 tRNA(ser) + 12 tRNA(thr) + 5 tRNA(trp) + 7 tRNA(tyr) + 15 tRNA(val) in the cytosol. MAR05166 (EC 3.4.24.19), encoded by BMP1. Closed in the default model.
- 315 ATP + 5 glycyl-tRNA(gly) + 316 H2O + 8 L-alanyl-tRNA(ala) + 3 L-asparaginyl-tRNA(asn) + 7 L-aspartyl-tRNA(asp) + 5 L-cysteinyl-tRNA(cys) + 5 L-glutaminyl-tRNA(gln) + 10 L-glutamyl-tRNA(glu) + L-histidyl-tRNA(his) + 4 L-isoleucyl-tRNA(ile) + 6 L-leucyl-tRNA(leu) + 12 L-lysyl-tRNA(lys) + 3 L-methionyl-tRNA(met) + 9 L-phenylalanyl-tRNA(phe) + 3 L-prolyl-tRNA(pro) + 7 L-seryl-tRNA(ser) + 4 L-threonyl-tRNA(thr) + L-tryptophanyl-tRNA(trp) + L-tyrosyl-tRNA(tyr) + 11 L-valyl-tRNA(val) => 315 ADP + 415 H+ + 315 Pi + thioredoxin + 8 tRNA(ala) + 3 tRNA(asn) + 7 tRNA(asp) + 5 tRNA(cys) + 5 tRNA(gln) + 10 tRNA(glu) + 5 tRNA(gly) + tRNA(his) + 4 tRNA(ile) + 6 tRNA(leu) + 12 tRNA(lys) + 3 tRNA(met) + 9 tRNA(phe) + 3 tRNA(pro) + 7 tRNA(ser) + 4 tRNA(thr) + tRNA(trp) + tRNA(tyr) + 11 tRNA(val) in the cytosol. MAR05167, no gene assigned. PMID 14702039, 15164053, 16097034, 1874447, 1998498, 2176490, 2785919, 3170595. Closed in the default model.
- 498 ATP + 10 glycyl-tRNA(gly) + 499 H2O + 11 L-alanyl-tRNA(ala) + 9 L-arginyl-tRNA(arg) + 4 L-asparaginyl-tRNA(asn) + 12 L-aspartyl-tRNA(asp) + 3 L-cysteinyl-tRNA(cys) + 10 L-glutaminyl-tRNA(gln) + 6 L-glutamyl-tRNA(glu) + 3 L-histidyl-tRNA(his) + 9 L-isoleucyl-tRNA(ile) + 15 L-leucyl-tRNA(leu) + 11 L-lysyl-tRNA(lys) + 4 L-methionyl-tRNA(met) + 6 L-phenylalanyl-tRNA(phe) + 12 L-prolyl-tRNA(pro) + 8 L-seryl-tRNA(ser) + 12 L-threonyl-tRNA(thr) + 2 L-tryptophanyl-tRNA(trp) + 2 L-tyrosyl-tRNA(tyr) + 17 L-valyl-tRNA(val) => 498 ADP + 666 H+ + mitothioredoxin + 498 Pi + 11 tRNA(ala) + 9 tRNA(arg) + 4 tRNA(asn) + 12 tRNA(asp) + 3 tRNA(cys) + 10 tRNA(gln) + 6 tRNA(glu) + 10 tRNA(gly) + 3 tRNA(his) + 9 tRNA(ile) + 15 tRNA(leu) + 11 tRNA(lys) + 4 tRNA(met) + 6 tRNA(phe) + 12 tRNA(pro) + 8 tRNA(ser) + 12 tRNA(thr) + 2 tRNA(trp) + 2 tRNA(tyr) + 17 tRNA(val) in the cytosol. MAR05168, no gene assigned. PMID 10591208, 12032145, 12080052, 15461802, 15489334, 16195549. Closed in the default model.
- 855 ATP + 21 glycyl-tRNA(gly) + 856 H2O + 21 L-alanyl-tRNA(ala) + 20 L-arginyl-tRNA(arg) + 11 L-asparaginyl-tRNA(asn) + 10 L-aspartyl-tRNA(asp) + 5 L-cysteinyl-tRNA(cys) + 17 L-glutaminyl-tRNA(gln) + 22 L-glutamyl-tRNA(glu) + 6 L-histidyl-tRNA(his) + 10 L-isoleucyl-tRNA(ile) + 31 L-leucyl-tRNA(leu) + 19 L-lysyl-tRNA(lys) + 12 L-methionyl-tRNA(met) + 6 L-phenylalanyl-tRNA(phe) + 12 L-prolyl-tRNA(pro) + 20 L-seryl-tRNA(ser) + 12 L-threonyl-tRNA(thr) + 5 L-tryptophanyl-tRNA(trp) + 4 L-tyrosyl-tRNA(tyr) + 21 L-valyl-tRNA(val) => 855 ADP + 1147 H+ + 855 Pi + STAR + 21 tRNA(ala) + 20 tRNA(arg) + 11 tRNA(asn) + 10 tRNA(asp) + 5 tRNA(cys) + 17 tRNA(gln) + 22 tRNA(glu) + 21 tRNA(gly) + 6 tRNA(his) + 10 tRNA(ile) + 31 tRNA(leu) + 19 tRNA(lys) + 12 tRNA(met) + 6 tRNA(phe) + 12 tRNA(pro) + 20 tRNA(ser) + 12 tRNA(thr) + 5 tRNA(trp) + 4 tRNA(tyr) + 21 tRNA(val) in the cytosol. MAR05169, no gene assigned. Closed in the default model.
- 579 ATP + 13 glycyl-tRNA(gly) + 580 H2O + 10 L-alanyl-tRNA(ala) + 4 L-arginyl-tRNA(arg) + 3 L-asparaginyl-tRNA(asn) + 9 L-aspartyl-tRNA(asp) + 8 L-cysteinyl-tRNA(cys) + 4 L-glutaminyl-tRNA(gln) + 11 L-glutamyl-tRNA(glu) + 3 L-histidyl-tRNA(his) + 12 L-isoleucyl-tRNA(ile) + 28 L-leucyl-tRNA(leu) + 11 L-lysyl-tRNA(lys) + 4 L-methionyl-tRNA(met) + 5 L-phenylalanyl-tRNA(phe) + 19 L-prolyl-tRNA(pro) + 20 L-seryl-tRNA(ser) + 10 L-threonyl-tRNA(thr) + 3 L-tryptophanyl-tRNA(trp) + 4 L-tyrosyl-tRNA(tyr) + 12 L-valyl-tRNA(val) => 579 ADP + GM2A + 767 H+ + 579 Pi + 10 tRNA(ala) + 4 tRNA(arg) + 3 tRNA(asn) + 9 tRNA(asp) + 8 tRNA(cys) + 4 tRNA(gln) + 11 tRNA(glu) + 13 tRNA(gly) + 3 tRNA(his) + 12 tRNA(ile) + 28 tRNA(leu) + 11 tRNA(lys) + 4 tRNA(met) + 5 tRNA(phe) + 19 tRNA(pro) + 20 tRNA(ser) + 10 tRNA(thr) + 3 tRNA(trp) + 4 tRNA(tyr) + 12 tRNA(val) in the cytosol. MAR05170, no gene assigned. Closed in the default model.
- 975 ATP + 28 glycyl-tRNA(gly) + 976 H2O + 38 L-alanyl-tRNA(ala) + 23 L-arginyl-tRNA(arg) + 5 L-asparaginyl-tRNA(asn) + 14 L-aspartyl-tRNA(asp) + 6 L-cysteinyl-tRNA(cys) + 7 L-glutaminyl-tRNA(gln) + 15 L-glutamyl-tRNA(glu) + 10 L-histidyl-tRNA(his) + 6 L-isoleucyl-tRNA(ile) + 37 L-leucyl-tRNA(leu) + 14 L-lysyl-tRNA(lys) + 14 L-methionyl-tRNA(met) + 10 L-phenylalanyl-tRNA(phe) + 26 L-prolyl-tRNA(pro) + 25 L-seryl-tRNA(ser) + 10 L-threonyl-tRNA(thr) + 3 L-tryptophanyl-tRNA(trp) + 14 L-tyrosyl-tRNA(tyr) + 20 L-valyl-tRNA(val) => 975 ADP + apocytochrome-C + 1308 H+ + 975 Pi + 38 tRNA(ala) + 23 tRNA(arg) + 5 tRNA(asn) + 14 tRNA(asp) + 6 tRNA(cys) + 7 tRNA(gln) + 15 tRNA(glu) + 28 tRNA(gly) + 10 tRNA(his) + 6 tRNA(ile) + 37 tRNA(leu) + 14 tRNA(lys) + 14 tRNA(met) + 10 tRNA(phe) + 26 tRNA(pro) + 25 tRNA(ser) + 10 tRNA(thr) + 3 tRNA(trp) + 14 tRNA(tyr) + 20 tRNA(val) in the cytosol. MAR05171, no gene assigned. Closed in the default model.
- 1050 ATP + 18 glycyl-tRNA(gly) + 1051 H2O + 22 L-alanyl-tRNA(ala) + 12 L-arginyl-tRNA(arg) + 12 L-asparaginyl-tRNA(asn) + 26 L-aspartyl-tRNA(asp) + 6 L-cysteinyl-tRNA(cys) + 14 L-glutaminyl-tRNA(gln) + 15 L-glutamyl-tRNA(glu) + 9 L-histidyl-tRNA(his) + 12 L-isoleucyl-tRNA(ile) + 39 L-leucyl-tRNA(leu) + 18 L-lysyl-tRNA(lys) + 8 L-methionyl-tRNA(met) + 20 L-phenylalanyl-tRNA(phe) + 15 L-prolyl-tRNA(pro) + 31 L-seryl-tRNA(ser) + 25 L-threonyl-tRNA(thr) + 7 L-tryptophanyl-tRNA(trp) + 13 L-tyrosyl-tRNA(tyr) + 28 L-valyl-tRNA(val) => 1050 ADP + glycogenin + 1389 H+ + 1050 Pi + 22 tRNA(ala) + 12 tRNA(arg) + 12 tRNA(asn) + 26 tRNA(asp) + 6 tRNA(cys) + 14 tRNA(gln) + 15 tRNA(glu) + 18 tRNA(gly) + 9 tRNA(his) + 12 tRNA(ile) + 39 tRNA(leu) + 18 tRNA(lys) + 8 tRNA(met) + 20 tRNA(phe) + 15 tRNA(pro) + 31 tRNA(ser) + 25 tRNA(thr) + 7 tRNA(trp) + 13 tRNA(tyr) + 28 tRNA(val) in the cytosol. MAR05172, no gene assigned. PMID 10395894, 10721716, 15489334, 8602861, 8661012. Closed in the default model.
- 1425 ATP + 32 glycyl-tRNA(gly) + 1426 H2O + 34 L-alanyl-tRNA(ala) + 22 L-arginyl-tRNA(arg) + 20 L-asparaginyl-tRNA(asn) + 22 L-aspartyl-tRNA(asp) + 10 L-cysteinyl-tRNA(cys) + 13 L-glutaminyl-tRNA(gln) + 31 L-glutamyl-tRNA(glu) + 16 L-histidyl-tRNA(his) + 25 L-isoleucyl-tRNA(ile) + 38 L-leucyl-tRNA(leu) + 35 L-lysyl-tRNA(lys) + 7 L-methionyl-tRNA(met) + 21 L-phenylalanyl-tRNA(phe) + 20 L-prolyl-tRNA(pro) + 43 L-seryl-tRNA(ser) + 25 L-threonyl-tRNA(thr) + 9 L-tryptophanyl-tRNA(trp) + 17 L-tyrosyl-tRNA(tyr) + 35 L-valyl-tRNA(val) => 1425 ADP + 1904 H+ + LPL + 1425 Pi + 34 tRNA(ala) + 22 tRNA(arg) + 20 tRNA(asn) + 22 tRNA(asp) + 10 tRNA(cys) + 13 tRNA(gln) + 31 tRNA(glu) + 32 tRNA(gly) + 16 tRNA(his) + 25 tRNA(ile) + 38 tRNA(leu) + 35 tRNA(lys) + 7 tRNA(met) + 21 tRNA(phe) + 20 tRNA(pro) + 43 tRNA(ser) + 25 tRNA(thr) + 9 tRNA(trp) + 17 tRNA(tyr) + 35 tRNA(val) in the cytosol. MAR05174, no gene assigned. Closed in the default model.
- 0.6 alanine + 0.377 arginine + 0.2881 asparagine + 0.359 aspartate + 0.145 cysteine + 0.386 glutamate + 0.322 glutamine + 0.538 glycine + 0.143 histidine + 0.324 isoleucine + 0.564 leucine + 0.57 lysine + 0.138 methionine + 0.219 phenylalanine + 0.313 proline + 0.43 serine + 0.386 threonine + 0.044 tryptophan + 0.182 tyrosine + 0.416 valine => [protein] in the cytosol. PROTEIN_BS, no gene assigned. Closed in the default model.

Genes: ALB, SERPINA3, SERPINA1, APOB, APOC1, APOC2, APOC3, FGA, PLG, F2, TFRC, APOE, BMP1